A KEGG organism pathway
Organism: Anaeromyxobacter sp. K (Prokaryotes > Bacteria > Myxococcota > Anaeromyxobacter)
Derived from the reference map by orthology, which does not show that the pathway is active here.
Only part of this genome's gene assignments is listed here.

Reaction sequence 1 (genes listed for only part of it)
(1) Glycerone phosphate <=> D-Glyceraldehyde 3-phosphate. D-Glyceraldehyde 3-phosphate <=> Glycerone phosphate (R01015, EC 5.3.1.1). Catalysed by triosephosphate isomerase (TIM): AnaeK_2335.
(2) D-Glyceraldehyde 3-phosphate <=> 3-Phospho-D-glyceroyl phosphate. D-Glyceraldehyde 3-phosphate + Orthophosphate + NAD+ <=> 3-Phospho-D-glyceroyl phosphate + NADH + H+ (R01061, EC 1.2.1.12). Catalysed by glyceraldehyde 3-phosphate dehydrogenase (phosphorylating): AnaeK_2337.
(3) 3-Phospho-D-glyceroyl phosphate <=> 3-Phospho-D-glycerate. Reaction R01512.
(4) 3-Phospho-D-glycerate <=> 2-Phospho-D-glycerate. 2-Phospho-D-glycerate <=> 3-Phospho-D-glycerate (R01518, EC 5.4.2.12). Catalysed by 2,3-bisphosphoglycerate-independent phosphoglycerate mutase: AnaeK_1381.
(5) 2-Phospho-D-glycerate <=> Phosphoenolpyruvate. 2-Phospho-D-glycerate <=> Phosphoenolpyruvate + H2O (R00658, EC 4.2.1.11). Catalysed by enolase 1/2/3: AnaeK_2217.
(6) Phosphoenolpyruvate => Pyruvate. ATP + Pyruvate <=> ADP + Phosphoenolpyruvate (R00200, EC 2.7.1.40). Catalysed by pyruvate kinase: AnaeK_4367.

Reaction sequence 2 (genes listed for only part of it)
(1) L-Glutamate => N-Acetyl-L-glutamate. Acetyl-CoA + L-Glutamate <=> CoA + N-Acetyl-L-glutamate (R00259, EC 2.3.1.1). Catalysed by glutamate N-acetyltransferase / amino-acid N-acetyltransferase: AnaeK_0622.
(2) N-Acetyl-L-glutamate => N-Acetyl-L-glutamate 5-phosphate. ATP + N-Acetyl-L-glutamate <=> ADP + N-Acetyl-L-glutamate 5-phosphate (R02649, EC 2.7.2.8). Catalysed by acetylglutamate kinase: AnaeK_0181.
(3) N-Acetyl-L-glutamate 5-phosphate => N-Acetyl-L-glutamate 5-semialdehyde. Reaction R03443.
(4) N-Acetyl-L-glutamate 5-semialdehyde => N-Acetylornithine. Reaction R02283.
(5) N-Acetylornithine => L-Ornithine. N-Acetylornithine + L-Glutamate <=> L-Ornithine + N-Acetyl-L-glutamate (R02282, EC 2.3.1.35). Catalysed by glutamate N-acetyltransferase / amino-acid N-acetyltransferase: AnaeK_0622.

Reaction sequence 3 (genes listed for only part of it)
(1) D-Fructose 6-phosphate + D-Glyceraldehyde 3-phosphate <=> D-Erythrose 4-phosphate + D-Xylulose 5-phosphate (R01067, EC 2.2.1.1). Catalysed by transketolase: AnaeK_0300.
(2) D-Erythrose 4-phosphate + D-Fructose 6-phosphate <=> Sedoheptulose 7-phosphate + D-Glyceraldehyde 3-phosphate. Reaction R08575.
(3) Sedoheptulose 7-phosphate + D-Glyceraldehyde 3-phosphate <=> D-Ribose 5-phosphate + D-Xylulose 5-phosphate (R01641, EC 2.2.1.1). Catalysed by transketolase: AnaeK_0300.
(4) D-Xylulose 5-phosphate <=> D-Ribulose 5-phosphate. Reaction R01529.
(5) D-Ribulose 5-phosphate <=> D-Ribose 5-phosphate. D-Ribose 5-phosphate <=> D-Ribulose 5-phosphate (R01056, EC 5.3.1.6). Catalysed by ribose 5-phosphate isomerase B: AnaeK_2837.

Reaction sequence 4 (genes listed for only part of it)
(1) L-Threonine => 2-Oxobutanoate. L-Threonine <=> 2-Oxobutanoate + Ammonia (R00996, EC 4.3.1.19). Catalysed by threonine dehydratase: AnaeK_3529.
(2) 2-Oxobutanoate => (S)-2-Aceto-2-hydroxybutanoate. Pyruvate + 2-Oxobutanoate <=> (S)-2-Aceto-2-hydroxybutanoate + CO2 (R08648, EC 2.2.1.6). Catalysed by acetolactate synthase I/II/III large subunit: AnaeK_1900.
(3) (S)-2-Aceto-2-hydroxybutanoate => (R)-3-Hydroxy-3-methyl-2-oxopentanoate. Reaction R05069.
(4) (R)-3-Hydroxy-3-methyl-2-oxopentanoate => (R)-2,3-Dihydroxy-3-methylpentanoate. Reaction R05068.
(5) (R)-2,3-Dihydroxy-3-methylpentanoate => (S)-3-Methyl-2-oxopentanoic acid. Reaction R05070.
(6) (S)-3-Methyl-2-oxopentanoic acid <=> L-Isoleucine. L-Isoleucine + 2-Oxoglutarate <=> (S)-3-Methyl-2-oxopentanoic acid + L-Glutamate (R02199, EC 2.6.1.42). Catalysed by branched-chain amino acid aminotransferase: AnaeK_3509.

Reaction sequence 5
(1) Carbamoyl phosphate + L-Ornithine => L-Citrulline. Carbamoyl phosphate + L-Ornithine <=> Orthophosphate + L-Citrulline (R01398, EC 2.1.3.3). Catalysed by ornithine carbamoyltransferase: AnaeK_2784.
(2) L-Citrulline + L-Aspartate => N-(L-Arginino)succinate. ATP + L-Citrulline + L-Aspartate <=> AMP + Diphosphate + N-(L-Arginino)succinate (R01954, EC 6.3.4.5). Catalysed by argininosuccinate synthase: AnaeK_3184.
(3) N-(L-Arginino)succinate => L-Arginine + Fumarate. N-(L-Arginino)succinate <=> Fumarate + L-Arginine (R01086, EC 4.3.2.1). Catalysed by argininosuccinate lyase: AnaeK_4195.

Reaction sequence 6
(1) L-Serine => O-Acetyl-L-serine. L-Serine + Acetyl-CoA <=> O-Acetyl-L-serine + CoA (R00586, EC 2.3.1.30). Catalysed by serine O-acetyltransferase: AnaeK_2580.
(2) O-Acetyl-L-serine + Hydrogen sulfide => L-Cysteine. O-Acetyl-L-serine + Hydrogen sulfide <=> L-Cysteine + Acetate (R00897, EC 2.5.1.47). Catalysed by cysteine synthase: AnaeK_2581, AnaeK_2759.

Reaction sequence 7
(1) L-Serine + L-Homocysteine => L-Cystathionine. L-Serine + L-Homocysteine <=> L-Cystathionine + H2O (R01290, EC 4.2.1.22). Catalysed by cystathionine beta-synthase: AnaeK_3378, AnaeK_3763.
(2) L-Cystathionine => L-Cysteine. L-Cystathionine + H2O <=> L-Cysteine + Ammonia + 2-Oxobutanoate (R01001, EC 4.4.1.1). Catalysed by cystathionine gamma-lyase: AnaeK_3764.

Reaction sequence 8 (genes listed for only part of it)
(1) Oxaloacetate + Acetyl-CoA => Citrate. Reaction R00351.
(2) Citrate => Isocitrate. Citrate <=> cis-Aconitate + H2O (R01325, EC 4.2.1.3). Catalysed by aconitate hydratase 2 / 2-methylisocitrate dehydratase: AnaeK_1239. Then: Isocitrate <=> cis-Aconitate + H2O (R01900, EC 4.2.1.3). Catalysed by aconitate hydratase 2 / 2-methylisocitrate dehydratase: AnaeK_1239. Alternatively: Citrate <=> Isocitrate (R01324, EC 4.2.1.3). Catalysed by aconitate hydratase 2 / 2-methylisocitrate dehydratase: AnaeK_1239.
(3) Isocitrate => 2-Oxoglutarate. Isocitrate + NADP+ <=> Oxalosuccinate + NADPH + H+ (R01899, EC 1.1.1.42). Catalysed by isocitrate dehydrogenase: AnaeK_1648. Then: Oxalosuccinate <=> 2-Oxoglutarate + CO2 (R00268, EC 1.1.1.42). Catalysed by isocitrate dehydrogenase: AnaeK_1648. Alternatively: Isocitrate + NADP+ <=> 2-Oxoglutarate + CO2 + NADPH + H+ (R00267, EC 1.1.1.42). Catalysed by isocitrate dehydrogenase: AnaeK_1648.

Further reactions
Pyruvate => (S)-2-Acetolactate. (S)-2-Acetolactate + CO2 <=> 2 Pyruvate (R00226, EC 2.2.1.6). Catalysed by acetolactate synthase I/II/III large subunit: AnaeK_1900.
3-Methyl-2-oxobutanoic acid <=> L-Valine. L-Valine + 2-Oxoglutarate <=> 3-Methyl-2-oxobutanoic acid + L-Glutamate (R01214, EC 2.6.1.42). Catalysed by branched-chain amino acid aminotransferase: AnaeK_3509.
L-Aspartate => 4-Phospho-L-aspartate. ATP + L-Aspartate <=> ADP + 4-Phospho-L-aspartate (R00480, EC 2.7.2.4). Catalysed by aspartate kinase: AnaeK_2045, AnaeK_3655.
L-Aspartate 4-semialdehyde => (2S,4S)-4-Hydroxy-2,3,4,5-tetrahydrodipicolinate. L-Aspartate 4-semialdehyde + Pyruvate <=> (2S,4S)-4-Hydroxy-2,3,4,5-tetrahydrodipicolinate + H2O (R10147, EC 4.3.3.7). Catalysed by 4-hydroxy-tetrahydrodipicolinate synthase: AnaeK_4192.
meso-2,6-Diaminoheptanedioate => L-Lysine. meso-2,6-Diaminoheptanedioate <=> L-Lysine + CO2 (R00451, EC 4.1.1.20). Catalysed by diaminopimelate decarboxylase: AnaeK_4193.
N-Succinyl-LL-2,6-diaminoheptanedioate => LL-2,6-Diaminoheptanedioate. N-Succinyl-LL-2,6-diaminoheptanedioate + H2O <=> Succinate + LL-2,6-Diaminoheptanedioate (R02734, EC 3.5.1.18). Catalysed by succinyl-diaminopimelate desuccinylase: AnaeK_3891.
L-Homoserine => O-Succinyl-L-homoserine. Succinyl-CoA + L-Homoserine <=> CoA + O-Succinyl-L-homoserine (R01777, EC 2.3.1.46). Catalysed by homoserine O-acetyltransferase/O-succinyltransferase: AnaeK_2457.
L-Homoserine => O-Phospho-L-homoserine. ATP + L-Homoserine <=> ADP + O-Phospho-L-homoserine (R01771, EC 2.7.1.39). Catalysed by homoserine kinase type II: AnaeK_3412.
Phosphoenolpyruvate + D-Erythrose 4-phosphate => 2-Dehydro-3-deoxy-D-arabino-heptonate 7-phosphate. Phosphoenolpyruvate + D-Erythrose 4-phosphate + H2O <=> 2-Dehydro-3-deoxy-D-arabino-heptonate 7-phosphate + Orthophosphate (R01826, EC 2.5.1.54). Catalysed by 3-deoxy-7-phosphoheptulonate synthase: AnaeK_3041.
N-(5-Phospho-D-ribosyl)anthranilate <=> 1-(2-Carboxyphenylamino)-1-deoxy-D-ribulose 5-phosphate (R03509, EC 5.3.1.24). Catalysed by phosphoribosylanthranilate isomerase: AnaeK_4172.
1-(2-Carboxyphenylamino)-1-deoxy-D-ribulose 5-phosphate => Indoleglycerol phosphate. 1-(2-Carboxyphenylamino)-1-deoxy-D-ribulose 5-phosphate <=> Indoleglycerol phosphate + CO2 + H2O (R03508, EC 4.1.1.48). Catalysed by indole-3-glycerol phosphate synthase: AnaeK_4171.
LysW-gamma-L-alpha-aminoadipyl 6-phosphate => LysW-gamma-L-alpha-aminoadipate 6-semialdehyde. LysW-gamma-L-alpha-aminoadipyl 6-phosphate + NADPH + H+ <=> LysW-gamma-L-alpha-aminoadipate 6-semialdehyde + NADP+ + Orthophosphate (R09777, EC 1.2.1.103). Catalysed by [amino group carrier protein]-6-phospho-L-2-aminoadipate/5-phospho-L-glutamate reductase: AnaeK_0180.
LysW-L-glutamyl 5-phosphate => LysW-L-glutamate 5-semialdehyde. LysW-L-glutamyl 5-phosphate + NADPH + H+ <=> LysW-L-glutamate 5-semialdehyde + NADP+ + Orthophosphate (R10931, EC 1.2.1.106). Catalysed by [amino group carrier protein]-6-phospho-L-2-aminoadipate/5-phospho-L-glutamate reductase: AnaeK_0180.
D-erythro-3-Methylmalate => 2-Oxobutanoate. 2-Oxobutanoate + CO2 + NADH + H+ <=> D-erythro-3-Methylmalate + NAD+ (R00994, EC 1.1.1.85). Catalysed by 3-isopropylmalate dehydrogenase: AnaeK_1807.
3-Phospho-D-glycerate <=> 3-Phosphonooxypyruvate. 3-Phospho-D-glycerate + NAD+ <=> 3-Phosphonooxypyruvate + NADH + H+ (R01513, EC 1.1.1.95). Catalysed by D-3-phosphoglycerate dehydrogenase / 2-oxoglutarate reductase: AnaeK_2601, AnaeK_3048.
Phenylpyruvate => L-Phenylalanine. L-Phenylalanine + 2-Oxoglutarate <=> Phenylpyruvate + L-Glutamate (R00694, EC 2.6.1.1). Catalysed by aspartate aminotransferase: AnaeK_2116; aspartate aminotransferase: AnaeK_1558.
3-(4-Hydroxyphenyl)pyruvate => L-Tyrosine. L-Tyrosine + 2-Oxoglutarate <=> 3-(4-Hydroxyphenyl)pyruvate + L-Glutamate (R00734, EC 2.6.1.1). Catalysed by aspartate aminotransferase: AnaeK_2116; aspartate aminotransferase: AnaeK_1558.
L-Histidinol phosphate => L-Histidinol. L-Histidinol phosphate + H2O <=> L-Histidinol + Orthophosphate (R03013, EC 3.1.3.15). Catalysed by histidinol-phosphatase: AnaeK_2573.
(2R,3S)-3-Isopropylmalate => 4-Methyl-2-oxopentanoate. (2R,3S)-3-Isopropylmalate + NAD+ <=> 4-Methyl-2-oxopentanoate + CO2 + NADH + H+ (R10052, EC 1.1.1.85). Catalysed by 3-isopropylmalate dehydrogenase: AnaeK_1807.
L-Aspartate <=> Oxaloacetate. L-Aspartate + 2-Oxoglutarate <=> Oxaloacetate + L-Glutamate (R00355, EC 2.6.1.1). Catalysed by aspartate aminotransferase: AnaeK_2116; aspartate aminotransferase: AnaeK_1558.
L-Aspartate => L-Asparagine. ATP + L-Aspartate + L-Glutamine + H2O <=> AMP + Diphosphate + L-Asparagine + L-Glutamate (R00578, EC 6.3.5.4). Catalysed by asparagine synthase (glutamine-hydrolysing): AnaeK_2864, AnaeK_2878.
L-Glutamate => L-Glutamine. ATP + L-Glutamate + Ammonia <=> ADP + Orthophosphate + L-Glutamine (R00253, EC 6.3.1.2). Catalysed by glutamine synthetase: AnaeK_4385.
L-Glutamine => L-Glutamate. 2 L-Glutamate + NADP+ <=> L-Glutamine + 2-Oxoglutarate + NADPH + H+ (R00114, EC 1.4.1.13). Catalysed by glutamate synthase (NADPH) large chain: AnaeK_0865.
Glycine <=> L-Serine. 5,10-Methylenetetrahydrofolate + Glycine + H2O <=> Tetrahydrofolate + L-Serine (R00945, EC 2.1.2.1). Catalysed by glycine hydroxymethyltransferase: AnaeK_2836.
L-Serine => Pyruvate. L-Serine <=> Pyruvate + Ammonia (R00220, EC 4.3.1.19). Catalysed by threonine dehydratase: AnaeK_3529.
O-Phospho-L-serine => L-Cysteine. O-Phospho-L-serine + Hydrogen sulfide <=> L-Cysteine + Orthophosphate (R07274, EC 2.5.1.47). Catalysed by cysteine synthase: AnaeK_2581, AnaeK_2759.
L-Histidinol => L-Histidine. L-Histidinol + 2 NAD+ + H2O <=> L-Histidine + 2 NADH + 2 H+ (R01158, EC 1.1.1.23). Catalysed by histidinol dehydrogenase: AnaeK_0748.
L-Leucine <=> 4-Methyl-2-oxopentanoate. L-Leucine + 2-Oxoglutarate <=> 4-Methyl-2-oxopentanoate + L-Glutamate (R01090, EC 2.6.1.42). Catalysed by branched-chain amino acid aminotransferase: AnaeK_3509.

This pathway is Biosynthesis of amino acids - Anaeromyxobacter sp. K.
KEGG pathway ank01230
Class: Pathway map

Modules complete in this genome
Valine/isoleucine biosynthesis, pyruvate => valine / 2-oxobutanoate => isoleucine (M00019)
Cysteine biosynthesis, serine => cysteine (M00021)
Tryptophan biosynthesis, chorismate => tryptophan (M00023)
Histidine biosynthesis, PRPP => histidine (M00026)
Ornithine biosynthesis, glutamate => ornithine (M00028)
Cysteine biosynthesis, homocysteine + serine => cysteine (M00338)
Citrate cycle, first carbon oxidation, oxaloacetate => 2-oxoglutarate (M00010)
Glycolysis, core module involving three-carbon compounds (M00002)
Pentose phosphate pathway, non-oxidative phase, fructose-6P => ribose-5P (M00007)
Lysine biosynthesis, succinyl-DAP pathway, aspartate => lysine (M00016)
Isoleucine biosynthesis, threonine => 2-oxobutanoate => isoleucine (M00570)
Leucine biosynthesis, 2-oxoisovalerate => 2-oxoisocaproate (M00432)
Arginine biosynthesis, ornithine => arginine (M00844)
